Folate Metabolism in an organism or community that the file does not name
Subsystem of iCTH665 (maranasgroup/iCTH669), a genome-scale metabolic model of an organism or community that the file does not name. It holds 8 reactions and 7 genes.
The model file names no subsystems; reactions are grouped by the subsystem or pathway that their identifiers have in BiGG, VMH, KEGG or MetaCyc, so a group may be only a fragment of its pathway.

reaction | equation | compartment | EC | gene rule | PMID
THFGLUS: Tetrahydrofolate:L-glutamate gamma-ligase (ADP-forming) | ATP_c + L Glutamate c + Tetrahydrofolate_c -> ADP_c + H plus c + Phosphate_c + THF L glutamate c | cytosol | 6.3.2.17 | GenBank_FolC_bifunctional_protein_Clo1313_0864 | -
MTHFC: Methenyltetrahydrofolate cyclohydrolase | 10 Formyltetrahydrofolate c + H plus c -> H2O_c + 5 10 Methenyltetrahydrofolate c | cytosol | 3.5.4.9 | GenBank_Methylenetetrahydrofolate_dehydrogenase_NADP+_Clo1313_1120 | -
AKP1: Alkaline phosphatase Dihydroneopterin | 7 8 Dihydroneopterin 3 triphosphate c + 3 H2O_c -> Dihydroneopterin_c + 3 H plus c + 3 Phosphate_c | cytosol | 3.1.3.1 | - | -
GCALDD: Glycolaldehyde dehydrogenase | Glycolaldehyde_c + H2O_c + NAD_c -> Glycolate_c + 2 H plus c + NADH_c | cytosol | 1.2.1.21 | - | -
MTHFD: Methylenetetrahydrofolate dehydrogenase (NADP) | 5 10 Methylenetetrahydrofolate c + NADP_c <-> 5 10 Methenyltetrahydrofolate c + NADPH_c | cytosol | 1.5.1.5 | GenBank_Methylenetetrahydrofolate_dehydrogenase_NADP+_Clo1313_1120 | -
FTHFLi: Formate-tetrahydrofolate ligase | ATP_c + Formate_c + Tetrahydrofolate_c -> 10 Formyltetrahydrofolate c + ADP_c + Phosphate_c | cytosol | 6.3.4.3 | GenBank_Formate____tetrahydrofolate_ligase_Clo1313_0030 | -
DHFOR2: Dihydrofolate:NADP+ oxidoreductase One carbon pool by folate / Folate biosynthesis EC:1.5.1.3 | Dihydrofolate_c + NADP_c -> Folate_c + H plus c + NADPH_c | cytosol | 1.5.1.3 | GenBank_dihydrofolate_reductase_region_Clo1313_1031 | -
GLYCL: Glycine Cleavage System | NAD_c + Glycine_c + Tetrahydrofolate_c -> NADH_c + CO2_c + NH3_c + 5 10 Methylenetetrahydrofolate c | cytosol | 1.4.4.2, 1.8.1.4, 2.1.2.10 | cold_shock_DNA_binding_domain_protein_Clo1313_2545 or GenBank_tryptophan_synthase,_beta_subunit_Clo1313_0836 or GenBank_Glycine_hydroxymethyltransferase_Clo1313_1155 | -